Cardiolipin Biosynthesis CL(8:0/a-15:0/i-16:0/i-21:0) (SMP0410765)

Organism: Mus musculus
Category: Metabolite Pathway / Metabolic

Summary
Cardiolipin (CL) is an important component of the inner mitochondrial membrane where it constitutes about 20% of the total lipid composition. It is essential for the optimal function of numerous enzymes that are involved in mitochondrial energy metabolism (Wikipedia). Cardiolipin biosynthesis occurs mainly in the mitochondria, but there also exists an alternative synthesis route for CDP-diacylglycerol that takes place in the endoplasmic reticulum. This second route may supplement this pathway. All membrane-localized enzymes are coloured dark green in the image. First, dihydroxyacetone phosphate (or glycerone phosphate) from glycolysis is used by the cytosolic enzyme glycerol-3-phosphate dehydrogenase [NAD(+)] to synthesize sn-glycerol 3-phosphate. Second, the mitochondrial outer membrane enzyme glycerol-3-phosphate acyltransferase esterifies an acyl-group to the sn-1 position of sn-glycerol 3-phosphate to form 1-acyl-sn-glycerol 3-phosphate (lysophosphatidic acid or LPA). Third, the enzyme 1-acyl-sn-glycerol-3-phosphate acyltransferase converts LPA into phosphatidic acid (PA or 1,2-diacyl-sn-glycerol 3-phosphate) by esterifying an acyl-group to the sn-2 position of the glycerol backbone. PA is then transferred to the inner mitochondrial membrane to continue cardiolipin synthesis. Fourth, magnesium-dependent phosphatidate cytidylyltransferase catalyzes the conversion of PA into CDP-diacylglycerol. Fifth, CDP-diacylglycerol--glycerol-3-phosphate 3-phosphatidyltransferase synthesizes phosphatidylglycerophosphate (PGP). Sixth, phosphatidylglycerophosphatase and protein-tyrosine phosphatase dephosphorylates PGP to form phosphatidylglycerol (PG). Last, cardiolipin synthase catalyzes the synthesis of cardiolipin by transferring a phosphatidyl group from a second CDP-diacylglycerol to PG. It requires a divalent metal cation cofactor.

References
PMID 3027100, PMID 3755721, PMID 3015943, PMID 1721057, PMID 16682971, PMID 16141072